One subsystem of SRR9220596.asm1 (Gibbons-Lab/2021_microbiome_course_data), a genome-scale metabolic model of an organism or community that the file does not name: 285 reactions and 13 genes (part 1 of 2).
The model file names no subsystems; reactions are grouped by the subsystem or pathway that their identifiers have in BiGG, VMH, KEGG or MetaCyc, so a group may be only a fragment of its pathway.

1. (R)-Propane-1,2-diol transport via diffusion (extracellular to periplasm)
   (R)-Propane-1,2-diol [extracellular space] ⇌ (R)-Propane-1,2-diol [periplasm]
   Genes: k141_162_50 or k141_232_95 or k141_332_22 or k141_90_435

2. (S)-Propane-1,2-diol transport via diffusion (extracellular to periplasm)
   (S)-Propane-1,2-diol [extracellular space] ⇌ (S)-Propane-1,2-diol [periplasm]
   Genes: k141_162_50 or k141_232_95 or k141_332_22 or k141_90_435

3. 23cAMP transport via diffusion (extracellular to periplasm)
   2',3'-Cyclic AMP [extracellular space] ⇌ 2',3'-Cyclic AMP [periplasm]
   Genes: k141_162_50 or k141_232_95 or k141_332_22 or k141_90_161 or k141_90_435

4. 23cCMP transport via diffusion (extracellular to periplasm)
   2',3'-Cyclic CMP [extracellular space] ⇌ 2',3'-Cyclic CMP [periplasm]
   Genes: k141_162_50 or k141_232_95 or k141_332_22 or k141_90_161 or k141_90_435

5. 23cGMP transport via diffusion (extracellular to periplasm)
   2',3'-Cyclic GMP [extracellular space] ⇌ 2',3'-Cyclic GMP [periplasm]
   Genes: k141_162_50 or k141_232_95 or k141_332_22 or k141_90_161 or k141_90_435

6. 23cUMP transport via diffusion (extracellular to periplasm)
   2',3'-Cyclic UMP [extracellular space] ⇌ 2',3'-Cyclic UMP [periplasm]
   Genes: k141_162_50 or k141_232_95 or k141_332_22 or k141_90_161 or k141_90_435

7. 2,3-diaminopropionate transport via diffusion
   2,3-diaminopropionate [extracellular space] ⇌ 2,3-diaminopropionate [periplasm]
   Genes: k141_162_50 or k141_232_95 or k141_332_22 or k141_90_161 or k141_90_435

8. Meso-2,6-Diaminoheptanedioate transport via diffusion (extracellular to periplasm)
   Meso-2,6-Diaminoheptanedioate [extracellular space] ⇌ Meso-2,6-Diaminoheptanedioate [periplasm]
   Genes: k141_162_50 or k141_232_95 or k141_332_22 or k141_90_161 or k141_90_435

9. D Glycerate 2 phosphate transport via diffusion extracellular to periplasm
   D-Glycerate 2-phosphate [extracellular space] ⇌ D-Glycerate 2-phosphate [periplasm]
   Genes: k141_162_50 or k141_232_95 or k141_332_22 or k141_90_435

10. Dihydroxyphenylacetaldehyde transport via diffusion (extracellular to periplasm)
   3,4-Dihydroxyphenylacetaldehyde [extracellular space] ⇌ 3,4-Dihydroxyphenylacetaldehyde [periplasm]
   Genes: k141_162_50 or k141_232_95 or k141_332_22 or k141_90_161 or k141_90_435

11. 3AMP transport via diffusion (extracellular to periplasm)
   3 AMP [extracellular space] ⇌ 3 AMP [periplasm]
   Genes: k141_162_50 or k141_232_95 or k141_332_22 or k141_90_161 or k141_90_435

12. 3CMP transport via diffusion (extracellular to periplasm)
   3 CMP [extracellular space] ⇌ 3 CMP [periplasm]
   Genes: k141_162_50 or k141_232_95 or k141_332_22 or k141_90_161 or k141_90_435

13. 3GMP transport via diffusion (extracellular to periplasm)
   Guanosine 3 phosphate [extracellular space] ⇌ Guanosine 3 phosphate [periplasm]
   Genes: k141_162_50 or k141_232_95 or k141_332_22 or k141_90_161 or k141_90_435

14. LalaDgluMdap (tripeptide) transport via diffusion (extracellular to periplasm)
   L-alanine-D-glutamate-meso-2,6-diaminoheptanedioate [extracellular space] ⇌ L-alanine-D-glutamate-meso-2,6-diaminoheptanedioate [periplasm]
   Genes: k141_162_50 or k141_232_95 or k141_332_22 or k141_90_161 or k141_90_435

15. 3 Phospho D glycerate transport via diffusion extracellular to periplasm
   3-Phospho-D-glycerate [extracellular space] ⇌ 3-Phospho-D-glycerate [periplasm]
   Genes: k141_162_50 or k141_232_95 or k141_332_22 or k141_90_435

16. 3UMP transport via diffusion (extracellular to periplasm)
   3 UMP [extracellular space] ⇌ 3 UMP [periplasm]
   Genes: k141_162_50 or k141_232_95 or k141_332_22 or k141_90_161 or k141_90_435

17. 3 hydroxyphenylacetic acid transport via diffusion extracellular to periplasm
   3 Hydroxyphenylacetic acid C8H8O3 [extracellular space] ⇌ 3 Hydroxyphenylacetic acid C8H8O3 [periplasm]
   Genes: k141_162_50 or k141_232_95 or k141_332_22 or k141_90_435

18. 4-hydroxyphenylacetaldehyde transport via diffusion (extracellular to periplasm)
   4-Hydroxyphenylacetaldehyde [extracellular space] ⇌ 4-Hydroxyphenylacetaldehyde [periplasm]
   Genes: k141_162_50 or k141_232_95 or k141_332_22 or k141_90_161 or k141_90_435

19. LalaDgluMdapDala (pentapeptide) transport via diffusion (extracellular to periplasm)
   L-alanine-D-glutamate-meso-2,6-diaminoheptanedioate-D-alanine [extracellular space] ⇌ L-alanine-D-glutamate-meso-2,6-diaminoheptanedioate-D-alanine [periplasm]
   Genes: k141_162_50 or k141_232_95 or k141_332_22 or k141_90_161 or k141_90_435

20. 4 hydroxyphenylacetate transport via diffusion extracellular to periplasm
   4 Hydroxyphenylacetic acid C8H8O3 [extracellular space] ⇌ 4 Hydroxyphenylacetic acid C8H8O3 [periplasm]
   Genes: k141_162_50 or k141_232_95 or k141_332_22 or k141_90_435

21. 5-Dehydro-D-gluconate transport via diffusion (extracellular to periplasm)
   5-Dehydro-D-gluconate [extracellular space] ⇌ 5-Dehydro-D-gluconate [periplasm]
   Genes: k141_162_50 or k141_232_95 or k141_332_22 or k141_90_161 or k141_90_435

22. 5-Methylthio-D-ribose transport via proton diffusion (extracellular to periplasm)
   5-Methylthio-D-ribose [extracellular space] ⇌ 5-Methylthio-D-ribose [periplasm]
   Genes: k141_162_50 or k141_232_95 or k141_332_22 or k141_90_435

23. 4-aminobutyrate transport via diffusion (extracellular to periplasm)
   4-Aminobutanoate [extracellular space] ⇌ 4-Aminobutanoate [periplasm]
   Genes: k141_162_50 or k141_232_95 or k141_332_22 or k141_90_161 or k141_90_435

24. Acetoacetate transport via diffusion (extracellular to periplasm)
   Acetoacetate [extracellular space] ⇌ Acetoacetate [periplasm]
   Genes: k141_162_50 or k141_232_95 or k141_332_22 or k141_90_435

25. Acetaldehyde transport via diffusion (extracellular to periplasm)
   Acetaldehyde [extracellular space] ⇌ Acetaldehyde [periplasm]
   Genes: k141_162_50 or k141_232_95 or k141_332_22 or k141_90_161 or k141_90_435

26. N-acetyl-D-galactosamine 1-phosphate transport via diffusion (extracellular to periplasm)
   N-Acetyl-D-galactosamine 1-phosphate [extracellular space] ⇌ N-Acetyl-D-galactosamine 1-phosphate [periplasm]
   Genes: k141_162_50 or k141_232_95 or k141_332_22 or k141_90_161 or k141_90_435

27. N-acetyl-D-galactosamine transport via diffusion (extracellular to periplasm)
   N-Acetyl-D-galactosamine [extracellular space] ⇌ N-Acetyl-D-galactosamine [periplasm]
   Genes: k141_162_50 or k141_232_95 or k141_332_22 or k141_90_161 or k141_90_435

28. N-acetyl-D-glucosamine 1-phosphate transport via diffusion (extracellular to periplasm)
   N-Acetyl-D-glucosamine 1-phosphate [extracellular space] ⇌ N-Acetyl-D-glucosamine 1-phosphate [periplasm]
   Genes: k141_162_50 or k141_232_95 or k141_332_22 or k141_90_161 or k141_90_435

29. N-Acetyl-D-glucosamine transport via diffusion (extracellular to periplasm)
   N-Acetyl-D-glucosamine [extracellular space] ⇌ N-Acetyl-D-glucosamine [periplasm]
   Genes: k141_162_50 or k141_232_95 or k141_332_22 or k141_90_161 or k141_90_435

30. N-acetyl-D-mannosamine transport via diffusion (extracellular to periplasm)
   N-Acetyl-D-mannosamine [extracellular space] ⇌ N-Acetyl-D-mannosamine [periplasm]
   Genes: k141_162_50 or k141_232_95 or k141_332_22 or k141_90_161 or k141_90_435

31. N-acetylmuramate transport via diffusion (extracellular to periplasm)
   N-Acetylmuramate [extracellular space] → N-Acetylmuramate [periplasm]
   Genes: k141_162_50 or k141_232_95 or k141_332_22 or k141_90_161 or k141_90_435

32. Cisaconitat transport via diffusion extracellular to periplasm
   Cis-Aconitate [extracellular space] ⇌ Cis-Aconitate [periplasm]
   Genes: k141_162_50 or k141_232_95 or k141_332_22 or k141_90_435

33. O-Acetyl-L-serine transport via diffusion (extracellular to periplasm)
   O-Acetyl-L-serine [extracellular space] ⇌ O-Acetyl-L-serine [periplasm]
   Genes: k141_162_50 or k141_232_95 or k141_332_22 or k141_90_161 or k141_90_435

34. Acetate transport via diffusion (extracellular to periplasm)
   Acetate [extracellular space] ⇌ Acetate [periplasm]
   Genes: k141_162_50 or k141_232_95 or k141_332_22 or k141_90_161 or k141_90_435

35. Adenine transport via diffusion (extracellular to periplasm)
   Adenine [extracellular space] ⇌ Adenine [periplasm]
   Genes: k141_162_50 or k141_232_95 or k141_332_22 or k141_90_161 or k141_90_435

36. AEP transport via diffusion extracellular to periplasm
   2-Aminoethylphosphonate [extracellular space] ⇌ 2-Aminoethylphosphonate [periplasm]
   Genes: k141_162_50 or k141_232_95 or k141_332_22 or k141_90_435

37. Agmatine transport via diffusion (extracellular to periplasm)
   Agmatine [extracellular space] ⇌ Agmatine [periplasm]
   Genes: k141_162_50 or k141_232_95 or k141_332_22 or k141_90_161 or k141_90_435

38. Aminoimidazole riboside transport via diffusion extracellular to periplasm
   Aminoimidazole-riboside [extracellular space] ⇌ Aminoimidazole-riboside [periplasm]
   Genes: k141_162_50 or k141_232_95 or k141_332_22 or k141_90_435

39. Alpha-ketoglutarate transport via diffusion (extracellular to periplasm)
   2-Oxoglutarate [extracellular space] ⇌ 2-Oxoglutarate [periplasm]
   Genes: k141_162_50 or k141_232_95 or k141_332_22 or k141_90_161 or k141_90_435

40. D-alanyl-D-alanine (DalaDala) transport via diffusion (extracellular to periplasm)
   D-Alanyl-D-alanine [extracellular space] ⇌ D-Alanyl-D-alanine [periplasm]
   Genes: k141_162_50 or k141_232_95 or k141_332_22 or k141_90_161 or k141_90_435

41. L-alanine transport via diffusion (extracellular to periplasm)
   L-Alanine [extracellular space] ⇌ L-Alanine [periplasm]
   Genes: k141_162_50 or k141_232_95 or k141_332_22 or k141_90_161 or k141_90_435

42. Allantoin transport via diffusion (extracellular to periplasm)
   Allantoin [extracellular space] ⇌ Allantoin [periplasm]
   Genes: k141_162_50 or k141_232_95 or k141_332_22 or k141_90_435

43. Allose transport via diffusion (extracellular to periplasm)
   D-Allose [extracellular space] ⇌ D-Allose [periplasm]
   Genes: k141_162_50 or k141_232_95 or k141_332_22 or k141_90_161 or k141_90_435

44. AMP transport via diffusion (extracellular to periplasm)
   AMP [extracellular space] ⇌ AMP [periplasm]
   Genes: k141_162_50 or k141_232_95 or k141_332_22 or k141_90_161 or k141_90_435

45. GlcNAc-anhMurNAc transport via diffusion (extracellular to periplasm)
   N-Acetyl-D-glucosamine(anhydrous)N-Acetylmuramic acid [extracellular space] ⇌ N-Acetyl-D-glucosamine(anhydrous)N-Acetylmuramic acid [periplasm]
   Genes: k141_162_50 or k141_232_95 or k141_332_22 or k141_90_161 or k141_90_435

46. Arbutin transport via diffusion (extracellular to periplasm)
   Arbutin [extracellular space] → Arbutin [periplasm]
   Genes: k141_162_50 or k141_232_95 or k141_332_22 or k141_90_435

47. L-arabinose transport via diffusion (extracellular to periplasm)
   L-Arabinose [extracellular space] ⇌ L-Arabinose [periplasm]
   Genes: k141_162_50 or k141_232_95 or k141_332_22 or k141_90_161 or k141_90_435

48. L-arginine transport via diffusion (extracellular to periplasm)
   L-Arginine [extracellular space] ⇌ L-Arginine [periplasm]
   Genes: k141_162_50 or k141_232_95 or k141_332_22 or k141_90_161 or k141_90_435

49. L-ascorbate transport via diffusion (extracellular to periplasm)
   L-Ascorbate [extracellular space] ⇌ L-Ascorbate [periplasm]
   Genes: k141_162_50 or k141_232_95 or k141_332_22 or k141_90_161 or k141_90_435

50. L-asparagine transport via diffusion (extracellular to periplasm)
   L-Asparagine [extracellular space] ⇌ L-Asparagine [periplasm]
   Genes: k141_162_50 or k141_232_95 or k141_332_22 or k141_90_161 or k141_90_435

51. Arsenite transport via diffusion (extracellular to periplasm)
   Arsenite [extracellular space] ⇌ Arsenite [periplasm]
   Genes: k141_162_50 or k141_232_95 or k141_332_22 or k141_90_161 or k141_90_435

52. L-aspartate transport via diffusion (extracellular to periplasm)
   L-Aspartate [extracellular space] ⇌ L-Aspartate [periplasm]
   Genes: k141_162_50 or k141_232_95 or k141_332_22 or k141_90_161 or k141_90_435

53. Beta-alanine transport via diffusion (extracellular to periplasm)
   Beta-Alanine [extracellular space] ⇌ Beta-Alanine [periplasm]
   Genes: k141_162_50 or k141_232_95 or k141_332_22 or k141_90_161 or k141_90_435

54. Butanesulfonate transport via diffusion (extracellular to periplasm)
   Butanesulfonate [extracellular space] ⇌ Butanesulfonate [periplasm]
   Genes: k141_162_50 or k141_232_95 or k141_332_22 or k141_90_161 or k141_90_435

55. Butyrate transport via diffusion (extracellular to periplasm)
   Butyrate (n-C4:0) [extracellular space] ⇌ Butyrate (n-C4:0) [periplasm]
   Genes: k141_162_50 or k141_232_95 or k141_332_22 or k141_90_161 or k141_90_435

56. Calcium (Ca+2) transport via diffusion (extracellular to periplasm), EC 3.6.3.8
   Calcium [extracellular space] ⇌ Calcium [periplasm]
   Genes: k141_162_50 or k141_232_95 or k141_332_22 or k141_90_161 or k141_90_435

57. Cadmium (Cd+2) transport via diffusion (extracellular to periplasm)
   Cadmium [extracellular space] ⇌ Cadmium [periplasm]
   Genes: k141_162_50 or k141_232_95 or k141_332_22 or k141_90_161 or k141_90_435

58. L-Cysteinylglycine transport via diffusion (extracellular to periplasm)
   Cys Gly [extracellular space] ⇌ Cys Gly [periplasm]
   Genes: k141_162_50 or k141_232_95 or k141_332_22 or k141_90_161 or k141_90_435

59. Choline transport via diffusion (extracellular to periplasm)
   Choline [extracellular space] ⇌ Choline [periplasm]
   Genes: k141_162_50 or k141_232_95 or k141_332_22 or k141_90_161 or k141_90_435

60. Chitobiose transport via diffusion (extracellular to periplasm)
   N,N'-diacetylchitobiose [extracellular space] ⇌ N,N'-diacetylchitobiose [periplasm]
   Genes: k141_130_105 or k141_162_50 or k141_232_95 or k141_332_22 or k141_90_435

61. Citrate transport via diffusion (extracellular to periplasm)
   Citrate [extracellular space] ⇌ Citrate [periplasm]
   Genes: k141_162_50 or k141_232_95 or k141_332_22 or k141_90_435

62. Cellobiose transport transport via diffusion extracellular to periplasm
   Cellobiose [extracellular space] ⇌ Cellobiose [periplasm]
   Genes: k141_162_50 or k141_232_95 or k141_332_22 or k141_90_435

63. Chloride (Cl-1) transport via diffusion (extracellular to periplasm)
   Chloride [extracellular space] ⇌ Chloride [periplasm]
   Genes: k141_162_50 or k141_232_95 or k141_332_22 or k141_90_161 or k141_90_435

64. CMP transport via diffusion (extracellular to periplasm)
   CMP [extracellular space] ⇌ CMP [periplasm]
   Genes: k141_162_50 or k141_232_95 or k141_332_22 or k141_90_161 or k141_90_435

65. Chloramphenicol transport via diffusion (extracellular to periplasm)
   Chloramphenicol [extracellular space] ⇌ Chloramphenicol [periplasm]
   Genes: k141_162_50 or k141_232_95 or k141_332_22 or k141_90_435

66. CO2 transport via diffusion (extracellular to periplasm)
   CO2 [extracellular space] ⇌ CO2 [periplasm]
   Genes: k141_162_50 or k141_232_95 or k141_332_22 or k141_90_161 or k141_90_435 (can also be spontaneous)

67. Cobalt (Co+2) transport via diffusion (extracellular to periplasm)
   Co2+ [extracellular space] ⇌ Co2+ [periplasm]
   Genes: k141_162_50 or k141_232_95 or k141_332_22 or k141_90_161 or k141_90_435

68. L-carnitine transport via diffusion (extracellular to periplasm)
   L-Carnitine [extracellular space] ⇌ L-Carnitine [periplasm]
   Genes: k141_162_50 or k141_232_95 or k141_332_22 or k141_90_161 or k141_90_435

69. Cytosine transport via diffusion (extracellular to periplasm)
   Cytosine [extracellular space] ⇌ Cytosine [periplasm]
   Genes: k141_162_50 or k141_232_95 or k141_332_22 or k141_90_161 or k141_90_435

70. Copper (Cu+2) transport via diffusion (extracellular to periplasm)
   Copper [extracellular space] ⇌ Copper [periplasm]
   Genes: k141_162_50 or k141_232_95 or k141_332_22 or k141_90_161 or k141_90_435

71. Copper (Cu+1) transport via diffusion (extracellular to periplasm)
   Cu+ [extracellular space] ⇌ Cu+ [periplasm]
   Genes: k141_162_50 or k141_232_95 or k141_332_22 or k141_90_161 or k141_90_435

72. Cyanide transport via diffusion (extracellular to periplasm)
   Hydrogen cyanide [extracellular space] ⇌ Hydrogen cyanide [periplasm]
   Genes: k141_162_50 or k141_232_95 or k141_332_22 or k141_90_161 or k141_90_435

73. Cyanate transport via diffusion (extracellular to periplasm)
   Cyanate [extracellular space] ⇌ Cyanate [periplasm]
   Genes: k141_162_50 or k141_232_95 or k141_332_22 or k141_90_161 or k141_90_435

74. D-cysteine transport via diffusion (extracellular to periplasm)
   D-Cysteine [extracellular space] ⇌ D-Cysteine [periplasm]
   Genes: k141_162_50 or k141_232_95 or k141_332_22 or k141_90_161 or k141_90_435

75. L-cysteine transport via diffusion (extracellular to periplasm)
   L-Cysteine [extracellular space] ⇌ L-Cysteine [periplasm]
   Genes: k141_162_50 or k141_232_95 or k141_332_22 or k141_90_161 or k141_90_435

76. Cytidine transport via diffusion (extracellular to periplasm)
   Cytidine [extracellular space] ⇌ Cytidine [periplasm]
   Genes: k141_162_50 or k141_232_95 or k141_332_22 or k141_90_161 or k141_90_435

77. D-Alanine transport via diffusion (extracellular to periplasm)
   D-Alanine [extracellular space] ⇌ D-Alanine [periplasm]
   Genes: k141_162_50 or k141_232_95 or k141_332_22 or k141_90_161 or k141_90_435

78. DAMP transport via diffusion (extracellular to periplasm)
   DAMP [extracellular space] ⇌ DAMP [periplasm]
   Genes: k141_162_50 or k141_232_95 or k141_332_22 or k141_90_161 or k141_90_435

79. 1,5-Diaminopentane transport via diffusion (extracellular to periplasm)
   1,5-Diaminopentane [extracellular space] ⇌ 1,5-Diaminopentane [periplasm]
   Genes: k141_162_50 or k141_232_95 or k141_332_22 or k141_90_161 or k141_90_435

80. D-arabinose transport via diffusion (extracellular to periplasm)
   D Arabinose [extracellular space] ⇌ D Arabinose [periplasm]
   Genes: k141_162_50 or k141_232_95 or k141_332_22 or k141_90_435

81. Decanoate transport via diffusion (extracellular to periplasm)
   Decanoate (n-C10:0) [extracellular space] ⇌ Decanoate (n-C10:0) [periplasm]
   Genes: k141_162_50 or k141_232_95 or k141_332_22 or k141_90_161 or k141_90_435

82. DCMP transport via diffusion (extracellular to periplasm)
   DCMP [extracellular space] ⇌ DCMP [periplasm]
   Genes: k141_162_50 or k141_232_95 or k141_332_22 or k141_90_161 or k141_90_435

83. 2-dehydro-3-deoxy-D-gluconate transport via diffusion (extracellular to periplasm)
   2-Dehydro-3-deoxy-D-gluconate [extracellular space] ⇌ 2-Dehydro-3-deoxy-D-gluconate [periplasm]
   Genes: k141_162_50 or k141_232_95 or k141_332_22 or k141_90_161 or k141_90_435

84. DGMP transport via diffusion (extracellular to periplasm)
   DGMP [extracellular space] ⇌ DGMP [periplasm]
   Genes: k141_162_50 or k141_232_95 or k141_332_22 or k141_90_161 or k141_90_435

85. Deoxyguanosine transport via diffusion (extracellular to periplasm)
   Deoxyguanosine [extracellular space] ⇌ Deoxyguanosine [periplasm]
   Genes: k141_162_50 or k141_232_95 or k141_332_22 or k141_90_161 or k141_90_435

86. Dihydroxyacetone transport via diffusion (extracellular to periplasm)
   Dihydroxyacetone [extracellular space] ⇌ Dihydroxyacetone [periplasm]
   Genes: k141_162_50 or k141_232_95 or k141_332_22 or k141_90_161 or k141_90_435

87. DIMP transport via diffusion (extracellular to periplasm)
   DIMP C10H12N4O7P [extracellular space] ⇌ DIMP C10H12N4O7P [periplasm]
   Genes: k141_162_50 or k141_232_95 or k141_332_22 or k141_90_161 or k141_90_435

88. Deoxyinosine transport via diffusion (extracellular to periplasm)
   Deoxyinosine [extracellular space] ⇌ Deoxyinosine [periplasm]
   Genes: k141_162_50 or k141_232_95 or k141_332_22 or k141_90_161 or k141_90_435

89. Dimethyl sulfoxide transport via diffusion (extracellular to periplasm)
   Dimethyl sulfoxide [extracellular space] ⇌ Dimethyl sulfoxide [periplasm]
   Genes: k141_162_50 or k141_232_95 or k141_332_22 or k141_90_161 or k141_90_435

90. Dimethyl sulfide transport via diffusion (extracellular to periplasm)
   Dimethyl sulfide [extracellular space] ⇌ Dimethyl sulfide [periplasm]
   Genes: k141_162_50 or k141_232_95 or k141_332_22 or k141_90_161 or k141_90_435

91. Dopamine transport via diffusion (extracellular to periplasm)
   Dopamine [extracellular space] ⇌ Dopamine [periplasm]
   Genes: k141_162_50 or k141_232_95 or k141_332_22 or k141_90_161 or k141_90_435

92. Doxorubicin transport via diffusion (extracellular to periplasm)
   Doxorubicin [extracellular space] ⇌ Doxorubicin [periplasm]
   Genes: k141_162_50 or k141_232_95 or k141_332_22 or k141_90_435

93. Deoxyribose transport via diffusion extracellular to periplasm
   Deoxyribose [extracellular space] ⇌ Deoxyribose [periplasm]
   Genes: k141_162_50 or k141_232_95 or k141_332_22 or k141_90_435

94. D-serine transport via diffusion (extracellular to periplasm)
   D-Serine [extracellular space] ⇌ D-Serine [periplasm]
   Genes: k141_162_50 or k141_232_95 or k141_332_22 or k141_90_161 or k141_90_435

95. DTMP transport via diffusion (extracellular to periplasm)
   DTMP [extracellular space] ⇌ DTMP [periplasm]
   Genes: k141_162_50 or k141_232_95 or k141_332_22 or k141_90_161 or k141_90_435

96. DUMP transport via diffusion (extracellular to periplasm)
   DUMP [extracellular space] ⇌ DUMP [periplasm]
   Genes: k141_162_50 or k141_232_95 or k141_332_22 or k141_90_161 or k141_90_435

97. D-xylonate transport via diffusion (extracellular)
   D-Xylonate [extracellular space] ⇌ D-Xylonate [periplasm]
   Genes: k141_162_50 or k141_232_95 or k141_90_435

98. D-lactate transport via diffusion (extracellular to periplasm)
   D-Lactate [extracellular space] ⇌ D-Lactate [periplasm]
   Genes: k141_162_50 or k141_232_95 or k141_332_22 or k141_90_161 or k141_90_435

99. Ethanolamine transport via diffusion (extracellular)
   Ethanolamine [extracellular space] ⇌ Ethanolamine [periplasm]
   Genes: k141_162_50 or k141_232_95 or k141_332_22 or k141_90_161 or k141_90_435

100. Ethanesulfonate transport via diffusion (extracellular to periplasm)
   Ethanesulfonate [extracellular space] ⇌ Ethanesulfonate [periplasm]
   Genes: k141_162_50 or k141_232_95 or k141_332_22 or k141_90_161 or k141_90_435

101. Ethanol transport via diffusion (extracellular to periplasm)
   Ethanol [extracellular space] ⇌ Ethanol [periplasm]
   Genes: k141_162_50 or k141_232_95 or k141_332_22 or k141_90_161 or k141_90_435

102. Fructose 6-phosphate transport via diffusion (extracellular to periplasm)
   D-Fructose 6-phosphate [extracellular space] ⇌ D-Fructose 6-phosphate [periplasm]
   Genes: k141_162_50 or k141_232_95 or k141_332_22 or k141_90_161 or k141_90_435

103. Formaldehyde transport via diffusion (extracellular to periplasm)
   Formaldehyde [extracellular space] ⇌ Formaldehyde [periplasm]
   Genes: k141_162_50 or k141_232_95 or k141_332_22 or k141_90_161 or k141_90_435

104. Iron (II) transport via diffusion (extracellular to periplasm)
   Fe2+ [extracellular space] ⇌ Fe2+ [periplasm]
   Genes: k141_138_113 or k141_162_50 or k141_232_95 or k141_332_22 or k141_90_161 or k141_90_435

105. Iron (III) transport via diffusion (extracellular to periplasm)
   Iron (Fe3+) [extracellular space] ⇌ Iron (Fe3+) [periplasm]
   Genes: k141_162_50 or k141_232_95 or k141_332_22 or k141_90_161 or k141_90_435

106. Formamide transport via diffusion extracellular to periplasm
   Formamide [extracellular space] ⇌ Formamide [periplasm]
   Genes: k141_162_50 or k141_232_95 or k141_332_22 or k141_90_435

107. Formate transport via diffusion (extracellular to periplasm)
   Formate [extracellular space] ⇌ Formate [periplasm]
   Genes: k141_162_50 or k141_232_95 or k141_332_22 or k141_90_161 or k141_90_435

108. Fructoselysine transporter via diffusion (extracellular)
   Fructoselysine [extracellular space] ⇌ Fructoselysine [periplasm]
   Genes: k141_162_50 or k141_232_95 or k141_332_22 or k141_90_161 or k141_90_435

109. D-fructuronate transport via diffusion (extracellular)
   D-Fructuronate [extracellular space] ⇌ D-Fructuronate [periplasm]
   Genes: k141_162_50 or k141_232_95 or k141_332_22 or k141_90_161 or k141_90_435

110. D-fructose transport via diffusion (extracellular to periplasm)
   D-Fructose [extracellular space] ⇌ D-Fructose [periplasm]
   Genes: k141_162_50 or k141_232_95 or k141_332_22 or k141_90_161 or k141_90_435

111. L-fucose transport via diffusion (extracellular to periplasm)
   L-Fucose [extracellular space] ⇌ L-Fucose [periplasm]
   Genes: k141_162_50 or k141_232_95 or k141_332_22 or k141_90_161 or k141_90_435

112. Fumarate transport via diffusion (extracellular to periplasm)
   Fumarate [extracellular space] ⇌ Fumarate [periplasm]
   Genes: k141_162_50 or k141_232_95 or k141_332_22 or k141_90_161 or k141_90_435

113. Fusidic acid transport via diffusion (extracellular to periplasm)
   Fusidic acid [extracellular space] ⇌ Fusidic acid [periplasm]
   Genes: k141_162_50 or k141_232_95 or k141_332_22 or k141_90_435

114. D-glucose 1-phosphate transport via diffusion
   D-Glucose 1-phosphate [extracellular space] ⇌ D-Glucose 1-phosphate [periplasm]
   Genes: k141_162_50 or k141_232_95 or k141_332_22 or k141_90_161 or k141_90_435

115. Glycero-3-phosphocholine transport via diffusion (extracellular to periplasm)
   Sn-Glycero-3-phosphocholine [extracellular space] ⇌ Sn-Glycero-3-phosphocholine [periplasm]
   Genes: k141_162_50 or k141_232_95 or k141_332_22 or k141_90_161 or k141_90_435

116. Glycero-3-phosphoethanolamine transport via diffusion (extracellular to periplasm)
   Sn-Glycero-3-phosphoethanolamine [extracellular space] ⇌ Sn-Glycero-3-phosphoethanolamine [periplasm]
   Genes: k141_162_50 or k141_232_95 or k141_332_22 or k141_90_161 or k141_90_435

117. Glycerophoglycerol transport via diffusion (extracellular to periplasm)
   Glycerophosphoglycerol [extracellular space] ⇌ Glycerophosphoglycerol [periplasm]
   Genes: k141_162_50 or k141_232_95 or k141_332_22 or k141_90_161 or k141_90_435

118. Glycero-3-phospho-1-inositol transport via diffusion (extracellular to periplasm)
   Sn-Glycero-3-phospho-1-inositol [extracellular space] ⇌ Sn-Glycero-3-phospho-1-inositol [periplasm]
   Genes: k141_162_50 or k141_232_95 or k141_332_22 or k141_90_161 or k141_90_435

119. Glycerophosphserine transport via diffusion (extracellular to periplasm)
   Glycerophosphoserine [extracellular space] ⇌ Glycerophosphoserine [periplasm]
   Genes: k141_162_50 or k141_232_95 or k141_332_22 or k141_90_161 or k141_90_435

120. Glucose 6-phosphate transport via diffusion (extracellular to periplasm)
   D-Glucose 6-phosphate [extracellular space] ⇌ D-Glucose 6-phosphate [periplasm]
   Genes: k141_162_50 or k141_232_95 or k141_332_22 or k141_90_161 or k141_90_435

121. D-galactose 1-phosphate transport via diffusion (extracellular to periplasm)
   Alpha-D-Galactose 1-phosphate [extracellular space] ⇌ Alpha-D-Galactose 1-phosphate [periplasm]
   Genes: k141_162_50 or k141_232_95 or k141_332_22 or k141_90_161 or k141_90_435

122. D Galactosamine transport transport via diffusion extracellular to periplasm
   D Galactosamine C6H13NO5 [extracellular space] ⇌ D Galactosamine C6H13NO5 [periplasm]
   Genes: k141_162_50 or k141_232_95 or k141_332_22 or k141_90_435

123. Beta D-galactose transport via diffusion (extracellular to periplasm)
   Beta D-Galactose [extracellular space] ⇌ Beta D-Galactose [periplasm]
   Genes: k141_162_50 or k141_232_95 or k141_332_22 or k141_90_161 or k141_90_435

124. L-galactonate transport via diffusion (extracellular to periplasm)
   L-Galactonate [extracellular space] ⇌ L-Galactonate [periplasm]
   Genes: k141_162_50 or k141_232_95 or k141_332_22 or k141_90_161 or k141_90_435

125. D-galactonate transport via diffusion (extracellular to periplasm)
   D-Galactonate [extracellular space] ⇌ D-Galactonate [periplasm]
   Genes: k141_162_50 or k141_232_95 or k141_332_22 or k141_90_161 or k141_90_435

126. D-galactarte transport via diffusion (extracellular to periplasm)
   D-Galactarate [extracellular space] ⇌ D-Galactarate [periplasm]
   Genes: k141_162_50 or k141_232_95 or k141_332_22 or k141_90_161 or k141_90_435

127. Galactitol transport via diffusion (extracellular to periplasm)
   Galactitol [extracellular space] ⇌ Galactitol [periplasm]
   Genes: k141_162_50 or k141_232_95 or k141_332_22 or k141_90_161 or k141_90_435

128. D-galacturonate transport via diffusion (extracellular to periplasm)
   D-Galacturonate [extracellular space] ⇌ D-Galacturonate [periplasm]
   Genes: k141_162_50 or k141_232_95 or k141_332_22 or k141_90_161 or k141_90_435

129. D-galactose transport via diffusion (extracellular to periplasm)
   D-Galactose [extracellular space] ⇌ D-Galactose [periplasm]
   Genes: k141_162_50 or k141_232_95 or k141_332_22 or k141_90_161 or k141_90_435

130. D-glucosamine 6-phosphate transport via diffusion (extracellular to periplasm)
   D-Glucosamine 6-phosphate [extracellular space] ⇌ D-Glucosamine 6-phosphate [periplasm]
   Genes: k141_162_50 or k141_232_95 or k141_332_22 or k141_90_161 or k141_90_435

131. D-glucosamine transport via diffusion (extracellular to periplasm)
   D-Glucosamine [extracellular space] ⇌ D-Glucosamine [periplasm]
   Genes: k141_162_50 or k141_232_95 or k141_332_22 or k141_90_161 or k141_90_435

132. Gamma-butyrobetaine transport via diffusion (extracellular to periplasm)
   Gamma-butyrobetaine [extracellular space] ⇌ Gamma-butyrobetaine [periplasm]
   Genes: k141_162_50 or k141_232_95 or k141_332_22 or k141_90_435

133. GDP transport via diffusion (extracellular to periplasm)
   GDP [extracellular space] ⇌ GDP [periplasm]
   Genes: k141_162_50 or k141_232_95 or k141_332_22 or k141_90_161 or k141_90_435

134. D-gluconate transport via diffusion (extracellular to periplasm)
   D-Gluconate [extracellular space] ⇌ D-Gluconate [periplasm]
   Genes: k141_162_50 or k141_232_95 or k141_332_22 or k141_90_161 or k141_90_435

135. D-glucarate transport via diffusion (extracellular to periplasm)
   D-Glucarate [extracellular space] ⇌ D-Glucarate [periplasm]
   Genes: k141_162_50 or k141_232_95 or k141_332_22 or k141_90_161 or k141_90_435

136. D-glucuronate 1-phosphate transport via diffusion (extracellular to periplasm)
   D-Glucuronate 1-phosphate [extracellular space] ⇌ D-Glucuronate 1-phosphate [periplasm]
   Genes: k141_162_50 or k141_232_95 or k141_332_22 or k141_90_161 or k141_90_435

137. D-glucuronat transport via diffusion (extracellular to periplasm)
   D-Glucuronate [extracellular space] ⇌ D-Glucuronate [periplasm]
   Genes: k141_162_50 or k141_232_95 or k141_332_22 or k141_90_161 or k141_90_435

138. Glucose transport via diffusion (extracellular to periplasm)
   D-Glucose [extracellular space] ⇌ D-Glucose [periplasm]
   Genes: k141_162_50 or k141_232_95 or k141_332_22 or k141_90_435

139. L-glutamine transport via diffusion (extracellular to periplasm)
   L-Glutamine [extracellular space] ⇌ L-Glutamine [periplasm]
   Genes: k141_162_50 or k141_232_95 or k141_332_22 or k141_90_161 or k141_90_435

140. L-glutamate transport via diffusion (extracellular to periplasm)
   L-Glutamate [extracellular space] ⇌ L-Glutamate [periplasm]
   Genes: k141_162_50 or k141_232_95 or k141_332_22 or k141_90_161 or k141_90_435

Subsystem: Transport, Outer Membrane Porin